Cardiolipin Biosynthesis CL(i-16:0/a-17:0/19:0/22:0) (PW436037)

Organism: Mus musculus
Category: Metabolic
Propagated by homology from PW374999

Description:
Cardiolipin (CL) is an important component of the inner mitochondrial membrane where it constitutes about 20% of the total lipid composition. It is essential for the optimal function of numerous enzymes that are involved in mitochondrial energy metabolism (Wikipedia). Cardiolipin biosynthesis occurs mainly in the mitochondria, but there also exists an alternative synthesis route for CDP-diacylglycerol that takes place in the endoplasmic reticulum. This second route may supplement this pathway. All membrane-localized enzymes are coloured dark green in the image. First, dihydroxyacetone phosphate (or glycerone phosphate) from glycolysis is used by the cytosolic enzyme glycerol-3-phosphate dehydrogenase [NAD(+)] to synthesize sn-glycerol 3-phosphate. Second, the mitochondrial outer membrane enzyme glycerol-3-phosphate acyltransferase esterifies an acyl-group to the sn-1 position of sn-glycerol 3-phosphate to form 1-acyl-sn-glycerol 3-phosphate (lysophosphatidic acid or LPA). Third, the enzyme 1-acyl-sn-glycerol-3-phosphate acyltransferase converts LPA into phosphatidic acid (PA or 1,2-diacyl-sn-glycerol 3-phosphate) by esterifying an acyl-group to the sn-2 position of the glycerol backbone. PA is then transferred to the inner mitochondrial membrane to continue cardiolipin synthesis. Fourth, magnesium-dependent phosphatidate cytidylyltransferase catalyzes the conversion of PA into CDP-diacylglycerol. Fifth, CDP-diacylglycerol--glycerol-3-phosphate 3-phosphatidyltransferase synthesizes phosphatidylglycerophosphate (PGP). Sixth, phosphatidylglycerophosphatase and protein-tyrosine phosphatase dephosphorylates PGP to form phosphatidylglycerol (PG). Last, cardiolipin synthase catalyzes the synthesis of cardiolipin by transferring a phosphatidyl group from a second CDP-diacylglycerol to PG. It requires a divalent metal cation cofactor.

Reactions among these elements:
1. Dihydroxyacetone phosphate + NADH => Glycerol 3-phosphate + NAD; catalysed by Glycerol-3-phosphate dehydrogenase [NAD(+)], cytoplasmic (Gpd1)

Proteins:
Glycerol-3-phosphate dehydrogenase [NAD(+)], cytoplasmic (Gpd1, P13707); Glycerol-3-phosphate dehydrogenase [NAD(+)], cytoplasmic (Gpd1, Q5DTS5); 1-Acyl-sn-glycerol-3-phosphate acyltransferase epsilon (Agpat5, Q9D1E8); 1-acyl-sn-glycerol-3-phosphate acyltransferase epsilon (Agpat5, Q8CGN6); Phosphatidate cytidylyltransferase 2 (Cds2, Q99L43); Phosphatidate cytidylyltransferase 2 (Cds2, Q6NSU1); CDP-diacylglycerol--glycerol-3-phosphate 3-phosphatidyltransferase, mitochondrial (Pgs1, Q8BHF7); CDP-diacylglycerol--glycerol-3-phosphate 3-phosphatidyltransferase, mitochondrial (Pgs1, Q8R4R7); Phosphatidylglycerophosphatase and protein-tyrosine phosphatase 1 (Ptpmt1, Q66GT5); Phosphatidylglycerophosphatase and protein-tyrosine phosphatase 1 (Ptpmt1, Q9D622); Glycerol-3-phosphate acyltransferase; Cardiolipin synthase

Genes in the diagram:
Gpam, Crls1

Metabolites:
Anteisoheptadecanoyl-CoA; CDP-DG(i-16:0/a-17:0); Coenzyme A; Cytidine monophosphate; Cytidine triphosphate; Dihydroxyacetone phosphate; Glycerol 3-phosphate; Hydrogen Ion; Isohexadecanoyl-CoA; NAD; NADH; PG(16:0/16:0); Phosphate; Pyrophosphate; Water